Path2Models BMID000000141201: Ubiquinone and other terpenoid-quinone biosynthesis
Organism: Oscillibacter valericigenes (strain DSM 18026 / NBRC 101213 / Sjm18-20)
3 reactions and 5 genes.
The model assigns no subsystems; reactions are grouped by the KEGG pathway of their KEGG reaction, so a group may be only a fragment of its pathway. Arrows are two-way because the pipeline did not curate directions.

1. L-tyrosine:2-oxoglutarate aminotransferase, EC 2.6.1.1, 2.6.1.5, 2.6.1.57, 2.6.1.9
   2-oxoglutarate + L-tyrosine zwitterion ⇌ 3-(4-hydroxyphenyl)pyruvate + L-glutamate  (intracellular)
   Genes: OBV_25710 or OBV_28150 or OBV_00820 or OBV_41990

2. 4-hydroxy-3-polyprenylbenzoate carboxy-lyase, EC 4.1.1.-
   H(+) + 4-Hydroxy-3-polyprenylbenzoate ⇌ CO(2) + 2-Polyprenylphenol  (intracellular)
   Genes: OBV_23080

3. 3-octaprenyl-4-hydroxybenzoate carboxy-lyase, EC 4.1.1.-
   H(+) + 4-hydroxy-3-octaprenylbenzoate ⇌ CO(2) + 2-octaprenylphenol  (intracellular)
   Genes: OBV_23080